A KEGG organism pathway
Organism: Wolbachia endosymbiont of Dirofilaria (Dirofilaria) immitis (Prokaryotes > Bacteria > Alphaproteobacteria > Wolbachia)
Derived from the reference map by orthology, which does not show that the pathway is active here.

Reactions
- L-Asparaginyl-tRNA(Asn) => L-Aspartyl-tRNA(Asn). L-Asparaginyl-tRNA(Asn) + L-Glutamate + Orthophosphate + ADP <=> L-Aspartyl-tRNA(Asn) + L-Glutamine + ATP + H2O (R04212, EC 6.3.5.6). Catalysed by aspartyl-tRNA(Asn)/glutamyl-tRNA(Gln) amidotransferase subunit A: gatA (GOY12_00195); aspartyl-tRNA(Asn)/glutamyl-tRNA(Gln) amidotransferase subunit B: gatB (GOY12_01965).
- Glutaminyl-tRNA => L-Glutamyl-tRNA(Gln). Glutaminyl-tRNA + L-Glutamate + Orthophosphate + ADP <=> L-Glutamyl-tRNA(Gln) + L-Glutamine + ATP + H2O (R03905, EC 6.3.5.7). Catalysed by aspartyl-tRNA(Asn)/glutamyl-tRNA(Gln) amidotransferase subunit A: gatA; aspartyl-tRNA(Asn)/glutamyl-tRNA(Gln) amidotransferase subunit B: gatB.
- L-Glutamate => L-Glutamyl-tRNA(Glu). tRNA(Glu) + L-Glutamate + ATP <=> L-Glutamyl-tRNA(Glu) + Diphosphate + AMP (R05578, EC 6.1.1.17). Catalysed by glutamyl-tRNA synthetase: GOY12_00260, GOY12_00730.

Other genes on the map
- GOY12_03420: tRNA-Ala [K14218]
- GOY12_00690: tRNA-Arg [K14219]
- GOY12_01710: tRNA-Arg [K14219]
- GOY12_02470: tRNA-Arg [K14219]
- GOY12_02695: tRNA-Arg [K14219]
- GOY12_00830: tRNA-Asn [K14220]
- GOY12_01225: tRNA-Asp [K14221]
- GOY12_00220: tRNA-Cys [K14222]
- GOY12_01610: tRNA-Gln [K14223]
- GOY12_00200: tRNA-Glu [K14224]
- GOY12_01010: tRNA-Gly [K14225]
- GOY12_03055: tRNA-Gly [K14225]
- GOY12_02880: tRNA-His [K14226]
- GOY12_01950: tRNA-Ile [K14227]
- GOY12_01550: tRNA-Leu [K14228]
- GOY12_01660: tRNA-Leu [K14228]
- GOY12_02135: tRNA-Leu [K14228]
- GOY12_02200: tRNA-Leu [K14228]
- GOY12_02300: tRNA-Leu [K14228]
- GOY12_03425: tRNA-Lys [K14229]
- GOY12_01990: tRNA-Met [K14230]
- GOY12_02935: tRNA-Met [K14230]
- GOY12_03040: tRNA-Ile [K14230]
- GOY12_01270: tRNA-Phe [K14231]
- GOY12_03025: tRNA-Pro [K14232]
- GOY12_00555: tRNA-Ser [K14233]
- GOY12_00860: tRNA-Ser [K14233]
- GOY12_03285: tRNA-Ser [K14233]
- GOY12_00765: tRNA-Thr [K14234]
- GOY12_02955: tRNA-Thr [K14234]
- GOY12_02755: tRNA-Trp [K14235]
- GOY12_01005: tRNA-Tyr [K14236]
- GOY12_03260: tRNA-Val [K14237]
- GOY12_03530: tRNA-Val [K14237]
- GOY12_03510: Asp-tRNA(Asn)/Glu-tRNA(Gln) amidotransferase GatCAB subunit

This pathway is Aminoacyl-tRNA biosynthesis - Wolbachia endosymbiont of Dirofilaria (Dirofilaria) immitis.
KEGG pathway wef00970
Class: Genetic Information Processing > Translation
